Pyrimidine catabolism in Streptococcus pneumoniae GA13224
Subsystem of AGORA2 Streptococcus pneumoniae GA13224, a genome-scale metabolic model of Streptococcus pneumoniae GA13224, version 2.01. It holds 7 reactions and 7 genes.

1. DCMP Deaminase (DCMPDA), EC 3.5.4.12
   dCMP + H2O + H+ <-> dUMP + Ammonium  (cytosol)
   Genes: CN61_RS07060

2. Deoxycytidine Deaminase (DCYTD), EC 3.5.4.5
   Deoxycytidine + H2O + H+ -> Deoxyuridine + Ammonium  (cytosol)
   Genes: CN61_RS07490

3. NAD dependent dihydoorotic acid dehydrogenase (DHORDnad)
   (S)-dihydroorotate + NAD+ -> H+ + NADH + Orotate  (cytosol)
   Genes: 760767.3.979_10.peg or 760767.3.980_11.peg

4. DUTP Diphosphatase (DUTPDP), EC 3.6.1.-, 3.6.1.23, 3.6.1.9
   dUTP + H2O -> dUMP + H+ + Diphosphate  (cytosol)
   Genes: CN61_RS03410

5. Cytidine Deaminase (CYTD), EC 3.5.4.5
   Cytidine + H2O + H+ -> Ammonium + Uridine  (cytosol)
   Genes: CN61_RS07490

6. Pyrimidine-Nucleoside Phosphorylase (Uracil) (PYNP2r), EC 2.4.2.2, 2.4.2.3
   phosphate + Uridine <-> alpha-D-Ribose 1-phosphate + uracil  (cytosol)
   Genes: CN61_RS07480 or CN61_RS03695

7. pyrimidine nucleoside phosphorylase cytosine (PYNP1r), EC 2.4.2.2
   cytosine + alpha-D-Ribose 1-phosphate <-> Cytidine + phosphate  (cytosol)
   Genes: CN61_RS07480